Cardiolipin Biosynthesis CL(i-15:0/17:0/a-17:0/i-24:0) (SMP0237715)

Organism: Homo sapiens
Category: Metabolite Pathway / Metabolic

Description:
Cardiolipin (CL) is an important component of the inner mitochondrial membrane where it constitutes about 20% of the total lipid composition. It is essential for the optimal function of numerous enzymes that are involved in mitochondrial energy metabolism (Wikipedia). Cardiolipin biosynthesis occurs mainly in the mitochondria, but there also exists an alternative synthesis route for CDP-diacylglycerol that takes place in the endoplasmic reticulum. This second route may supplement this pathway. All membrane-localized enzymes are coloured dark green in the image. First, dihydroxyacetone phosphate (or glycerone phosphate) from glycolysis is used by the cytosolic enzyme glycerol-3-phosphate dehydrogenase [NAD(+)] to synthesize sn-glycerol 3-phosphate. Second, the mitochondrial outer membrane enzyme glycerol-3-phosphate acyltransferase esterifies an acyl-group to the sn-1 position of sn-glycerol 3-phosphate to form 1-acyl-sn-glycerol 3-phosphate (lysophosphatidic acid or LPA). Third, the enzyme 1-acyl-sn-glycerol-3-phosphate acyltransferase converts LPA into phosphatidic acid (PA or 1,2-diacyl-sn-glycerol 3-phosphate) by esterifying an acyl-group to the sn-2 position of the glycerol backbone. PA is then transferred to the inner mitochondrial membrane to continue cardiolipin synthesis. Fourth, magnesium-dependent phosphatidate cytidylyltransferase catalyzes the conversion of PA into CDP-diacylglycerol. Fifth, CDP-diacylglycerol--glycerol-3-phosphate 3-phosphatidyltransferase synthesizes phosphatidylglycerophosphate (PGP). Sixth, phosphatidylglycerophosphatase and protein-tyrosine phosphatase dephosphorylates PGP to form phosphatidylglycerol (PG). Last, cardiolipin synthase catalyzes the synthesis of cardiolipin by transferring a phosphatidyl group from a second CDP-diacylglycerol to PG. It requires a divalent metal cation cofactor.

Proteins:
Glycerol-3-phosphate dehydrogenase [NAD(+)], cytoplasmic (GPD1, P21695); 1-Acyl-sn-glycerol-3-phosphate acyltransferase epsilon (AGPAT5, Q9NUQ2); Phosphatidate cytidylyltransferase 2 (CDS2, O95674); CDP-diacylglycerol--glycerol-3-phosphate 3-phosphatidyltransferase, mitochondrial (PGS1, Q32NB8); Phosphatidylglycerophosphatase and protein-tyrosine phosphatase 1 (PTPMT1, Q8WUK0); Cardiolipin synthase (CRLS1, Q9UJA2); Glycerol-3-phosphate acyltransferase

Genes in the diagram:
GPAM

Metabolites:
CDP-DG(a-17:0/i-24:0); Coenzyme A; Cytidine monophosphate; Cytidine triphosphate; Dihydroxyacetone phosphate; Glycerol 3-phosphate; Heptadecanoyl-CoA; Hydrogen Ion; Isopentadecanoyl-CoA; LysoPA(i-15:0/0:0); NAD; NADH; PG(16:0/16:0); Phosphate; Pyrophosphate; Water

Reactions among these elements:
1. Dihydroxyacetone phosphate + NADH => Glycerol 3-phosphate + NAD; catalysed by Glycerol-3-phosphate dehydrogenase [NAD(+)], cytoplasmic (GPD1)
2. Isopentadecanoyl-CoA + Glycerol 3-phosphate => Coenzyme A + LysoPA(i-15:0/0:0); catalysed by Glycerol-3-phosphate acyltransferase

References:
PMID 16678169, PMID 21173190, PMID 22409430, PMID 16460752, PMID 24549054, PMID 7772607, PMID 14702039, PMID 17974005